Microbial metabolism in diverse environments - Streptomyces sp. SM17
KEGG pathway stsm01120
Organism: Streptomyces sp. SM17 (Prokaryotes > Bacteria > Actinomycetota > Streptomyces)
Derived from the reference map by orthology, which does not show that the pathway is active here.
Only part of this genome's gene assignments is listed here.
Class: Pathway map

Reactions
Fumarate <=> (S)-Malate. (S)-Malate <=> Fumarate + H2O (R01082, EC 4.2.1.2). Catalysed by fumarate hydratase, class II: aspA (B9S66_09215).
Acetoacetyl-CoA <=> Acetyl-CoA. 2 Acetyl-CoA <=> CoA + Acetoacetyl-CoA (R00238, EC 2.3.1.9). Catalysed by acetyl-CoA C-acetyltransferase: B9S66_19805.
Phosphoenolpyruvate <=> Oxaloacetate. Orthophosphate + Oxaloacetate <=> H2O + Phosphoenolpyruvate + CO2 (R00345, EC 4.1.1.31). Catalysed by phosphoenolpyruvate carboxylase: B9S66_19385.
3-Phospho-D-glycerate <=> 3-Phospho-D-glyceroyl phosphate. ATP + 3-Phospho-D-glycerate <=> ADP + 3-Phospho-D-glyceroyl phosphate (R01512, EC 2.7.2.3). Catalysed by phosphoglycerate kinase: pgk (B9S66_05230).
D-Fructose 1,6-bisphosphate <=> D-Fructose 6-phosphate. D-Fructose 1,6-bisphosphate + H2O <=> D-Fructose 6-phosphate + Orthophosphate (R00762, EC 3.1.3.11). Catalysed by fructose-1,6-bisphosphatase II: glpX (B9S66_09180).
5-Aminopentanoate <=> 5-Oxopentanoate. 5-Aminopentanoate + 2-Oxoglutarate <=> 5-Oxopentanoate + L-Glutamate (R02274, EC 2.6.1.48). Catalysed by 4-aminobutyrate aminotransferase / (S)-3-amino-2-methylpropionate transaminase / 5-aminovalerate transaminase: gabT (B9S66_23980).
D-Glucono-1,5-lactone 6-phosphate <=> 6-Phospho-D-gluconate. D-Glucono-1,5-lactone 6-phosphate + H2O <=> 6-Phospho-D-gluconate (R02035, EC 3.1.1.31). Catalysed by 6-phosphogluconolactonase: pgl (B9S66_05205).
D-Fructose 6-phosphate <=> alpha-D-Glucose 6-phosphate. alpha-D-Glucose 6-phosphate <=> D-Fructose 6-phosphate (R13199, EC 5.3.1.9). Catalysed by glucose-6-phosphate isomerase: B9S66_05210.
alpha-D-Glucose 6-phosphate <=> beta-D-Glucose 6-phosphate (R02739, EC 5.3.1.9). Catalysed by glucose-6-phosphate isomerase: B9S66_05210.
Acetyl phosphate <=> Acetyl-CoA. Acetyl-CoA + Orthophosphate <=> CoA + Acetyl phosphate (R00230, EC 2.3.1.8). Catalysed by phosphate acetyltransferase: B9S66_22745.
5-Amino-6-(1-D-ribitylamino)uracil <=> 5-Amino-5-(4-hydroxybenzyl)-6-(D-ribitylimino)-5,6-dihydrouracil. 5-Amino-6-(1-D-ribitylamino)uracil + L-Tyrosine + S-Adenosyl-L-methionine <=> 5-Amino-5-(4-hydroxybenzyl)-6-(D-ribitylimino)-5,6-dihydrouracil + Iminoglycine + L-Methionine + 5'-Deoxyadenosine (R12161, EC 2.5.1.147). Catalysed by FO synthase: fbiC (B9S66_18600).
5-Amino-5-(4-hydroxybenzyl)-6-(D-ribitylimino)-5,6-dihydrouracil <=> 7,8-Didemethyl-8-hydroxy-5-deazariboflavin. 5-Amino-5-(4-hydroxybenzyl)-6-(D-ribitylimino)-5,6-dihydrouracil + S-Adenosyl-L-methionine <=> 7,8-Didemethyl-8-hydroxy-5-deazariboflavin + Ammonia + L-Methionine + 5'-Deoxyadenosine (R12162, EC 4.3.1.32). Catalysed by FO synthase: fbiC.
(2S)-Lactyl-2-diphospho-5'-guanosine + 7,8-Didemethyl-8-hydroxy-5-deazariboflavin <=> Coenzyme F420-0. 7,8-Didemethyl-8-hydroxy-5-deazariboflavin + (2S)-Lactyl-2-diphospho-5'-guanosine <=> Coenzyme F420-0 + GMP (R09398, EC 2.7.8.28). Catalysed by LPPG:FO 2-phospho-L-lactate transferase: B9S66_20130.
Maleic acid <=> Fumarate (R01087, EC 5.2.1.1). Catalysed by maleate isomerase: B9S66_21120.
4-Phospho-L-aspartate <=> L-Aspartate 4-semialdehyde. L-Aspartate 4-semialdehyde + Orthophosphate + NADP+ <=> 4-Phospho-L-aspartate + NADPH + H+ (R02291, EC 1.2.1.11). Catalysed by aspartate-semialdehyde dehydrogenase: B9S66_08370.
3-Oxopropanoate <=> Acetyl-CoA. 3-Oxopropanoate + CoA + NAD+ <=> Acetyl-CoA + CO2 + NADH + H+ (R00705, EC 1.2.1.18, 1.2.1.27). Catalysed by malonate-semialdehyde dehydrogenase (acetylating) / methylmalonate-semialdehyde dehydrogenase: mmsA (B9S66_08695).
3-Oxopropanoate <=> Acetyl-CoA. 3-Oxopropanoate + CoA + NADP+ <=> Acetyl-CoA + CO2 + NADPH + H+ (R00706, EC 1.2.1.18). Catalysed by malonate-semialdehyde dehydrogenase (acetylating) / methylmalonate-semialdehyde dehydrogenase: mmsA.
Pyruvate <=> Phosphoenolpyruvate. ATP + Pyruvate <=> ADP + Phosphoenolpyruvate (R00200, EC 2.7.1.40). Catalysed by pyruvate kinase: pyk (B9S66_05495), pyk (B9S66_22735).
Enolpyruvoyl-2-diphospho-5'-guanosine + 7,8-Didemethyl-8-hydroxy-5-deazariboflavin <=> Dehydro coenzyme F420-0. Enolpyruvoyl-2-diphospho-5'-guanosine + 7,8-Didemethyl-8-hydroxy-5-deazariboflavin <=> GMP + Dehydro coenzyme F420-0 (R12648, EC 2.7.8.28). Catalysed by LPPG:FO 2-phospho-L-lactate transferase: B9S66_20130.
Pyruvate <=> Acetyl-CoA. Pyruvate + CoA + NAD+ <=> Acetyl-CoA + CO2 + NADH + H+ (R00209, EC 1.2.1.104). Catalysed by pyruvate dehydrogenase E1 component: aceE (B9S66_06335), aceE (B9S66_07215); dihydrolipoyl dehydrogenase: lpdA (B9S66_06320), lpdA (B9S66_26450); pyruvate dehydrogenase E2 component (dihydrolipoyllysine-residue acetyltransferase): sucB (B9S66_06325).
2-Oxoglutarate <=> Succinyl-CoA. 2-Oxoglutarate + CoA + NAD+ <=> Succinyl-CoA + CO2 + NADH + H+ (R08549, EC 1.2.1.105). Catalysed by dihydrolipoyl dehydrogenase: lpdA; multifunctional 2-oxoglutarate metabolism enzyme: kgd (B9S66_22160).
4-Aminobutanoate <=> Succinate semialdehyde. 4-Aminobutanoate + 2-Oxoglutarate <=> Succinate semialdehyde + L-Glutamate (R01648, EC 2.6.1.19). Catalysed by 4-aminobutyrate aminotransferase / (S)-3-amino-2-methylpropionate transaminase / 5-aminovalerate transaminase: gabT.
Uroporphyrinogen III <=> Precorrin 2. 2 S-Adenosyl-L-methionine + Uroporphyrinogen III <=> 2 S-Adenosyl-L-homocysteine + Precorrin 2 (R03194, EC 2.1.1.107). Catalysed by uroporphyrin-III C-methyltransferase / precorrin-2 dehydrogenase / sirohydrochlorin ferrochelatase: cobA (B9S66_03340).
Precorrin 2 <=> Sirohydrochlorin. Precorrin 2 + NAD+ <=> Sirohydrochlorin + NADH + H+ (R03947, EC 1.3.1.76). Catalysed by uroporphyrin-III C-methyltransferase / precorrin-2 dehydrogenase / sirohydrochlorin ferrochelatase: cobA.
alpha-D-Glucose 6-phosphate <=> beta-D-Fructose 6-phosphate (R02740, EC 5.3.1.9). Catalysed by glucose-6-phosphate isomerase: B9S66_05210.
Xanthine <=> Urate. Xanthine + NAD+ + H2O <=> Urate + NADH + H+ (R02103, EC 1.17.1.4). Catalysed by xanthine dehydrogenase YagT iron-sulfur-binding subunit: B9S66_26790.
Urate <=> 5-Hydroxyisourate. Urate + Oxygen + H2O <=> 5-Hydroxyisourate + Hydrogen peroxide (R02106, EC 1.7.3.3). Catalysed by urate oxidase: pucL (B9S66_26675).
Allantoate <=> (S)-Ureidoglycolate + Urea. Allantoate + H2O <=> (S)-Ureidoglycolate + Urea (R02422, EC 3.5.3.4). Catalysed by allantoicase: alc (B9S66_08380).
1,3,7-Trimethyluric acid <=> 3,6,8-Trimethylallantoin. 1,3,7-Trimethyluric acid + Oxygen + 2 H2O <=> 3,6,8-Trimethylallantoin + CO2 + Hydrogen peroxide (R07981, EC 1.7.3.3). Catalysed by urate oxidase: pucL.
O-Phospho-L-serine <=> L-Serine. O-Phospho-L-serine + H2O <=> L-Serine + Orthophosphate (R00582, EC 3.1.3.3). Catalysed by phosphoserine phosphatase: serB (B9S66_04765).
Butanoyl-CoA <=> Crotonoyl-CoA. Butanoyl-CoA + NADP+ <=> Crotonoyl-CoA + NADPH + H+ (R09738, EC 1.3.1.86). Catalysed by crotonyl-CoA reductase: ccrA (B9S66_27360).
2-Deoxy-5-keto-D-gluconic acid <=> 2-Deoxy-5-keto-D-gluconic acid 6-phosphate. 2-Deoxy-5-keto-D-gluconic acid + ATP <=> 2-Deoxy-5-keto-D-gluconic acid 6-phosphate + ADP (R05661, EC 2.7.1.92). Catalysed by 5-dehydro-2-deoxygluconokinase: iolC (B9S66_08715).
L-Homoserine <=> O-Phospho-L-homoserine. ATP + L-Homoserine <=> ADP + O-Phospho-L-homoserine (R01771, EC 2.7.1.39). Catalysed by homoserine kinase: B9S66_22395.
meso-2,6-Diaminoheptanedioate <=> L-Lysine. meso-2,6-Diaminoheptanedioate <=> L-Lysine + CO2 (R00451, EC 4.1.1.20). Catalysed by diaminopimelate decarboxylase: lysA (B9S66_22380).
O-Phospho-L-serine <=> 3-Phosphonooxypyruvate. O-Phospho-L-serine + 2-Oxoglutarate <=> 3-Phosphonooxypyruvate + L-Glutamate (R04173, EC 2.6.1.52). Catalysed by phosphoserine aminotransferase: serC (B9S66_18270).
2,3,4,5-Tetrahydrodipicolinate <=> N-Succinyl-2-L-amino-6-oxoheptanedioate. Succinyl-CoA + 2,3,4,5-Tetrahydrodipicolinate + H2O <=> CoA + N-Succinyl-2-L-amino-6-oxoheptanedioate (R04365, EC 2.3.1.117). Catalysed by 2,3,4,5-tetrahydropyridine-2,6-dicarboxylate N-succinyltransferase: dapD (B9S66_05110).
